One subsystem of SRR9206167.asm1 (Gibbons-Lab/2021_microbiome_course_data), a genome-scale metabolic model of an organism or community that the file does not name: 5 reactions and 2 genes.
The model file names no subsystems; reactions are grouped by the subsystem or pathway that their identifiers have in BiGG, VMH, KEGG or MetaCyc, so a group may be only a fragment of its pathway.

1. Benzoate CoA ligase, EC 6.2.1.25
   ATP + Benzoate + CoA + 4 H+ => AMP + Benzoyl-CoA + Diphosphate  (cytosol)
   Genes: k141_2_93

2. Benzoylsuccinyl-CoA thiolase
   CoA + 4 H+ + O-Succinylbenzoyl-CoA <=> Benzoyl-CoA + Succinyl-CoA  (cytosol)

3. Succinyl:benzoate CoA transferase
   Benzoate + 4 H+ + Succinyl-CoA <=> Benzoyl-CoA + Succinate  (cytosol)
   Genes: k141_39_4

4. Succinyl:4-hydroxybenzoate CoA transferase
   4-Hydroxybenzoate + Succinyl-CoA <=> 4 hydroxybenoyl CoA + Succinate  (cytosol)
   Genes: k141_39_4

5. 4-hydroxybenzoate--coenzyme A ligase, EC 6.2.1.27
   4-Hydroxybenzoate + ATP + CoA => 4 hydroxybenoyl CoA + AMP + Diphosphate  (cytosol)
   Genes: k141_2_93

Subsystem: Aromatic Compound degradation